One subsystem of P3_A10 (Mvgnu/glyclact), a genome-scale metabolic model of an organism or community that the file does not name: 231 reactions and 149 genes (part 1 of 2).
The model file names no subsystems; reactions are grouped by the subsystem or pathway that their identifiers have in BiGG, VMH, KEGG or MetaCyc, so a group may be only a fragment of its pathway.

- 1,2-Diacyl-sn-glycerol (ditetradecanoyl, n-C14:0) [periplasm] -> 1,2-Diacyl-sn-glycerol (ditetradecanoyl, n-C14:0) [cytosol]. 1,2 diacylglycerol transport via flipping (periplasm to cytoplasm, n-C14:0), no gene assigned.
- 1,2-Diacyl-sn-glycerol (dihexadecanoyl, n-C16:0) [periplasm] -> 1,2-Diacyl-sn-glycerol (dihexadecanoyl, n-C16:0) [cytosol]. 1,2 diacylglycerol transport via flipping (periplasm to cytoplasm, n-C16:0), no gene assigned.
- 1,2-Diacyl-sn-glycerol (dioctadecanoyl, n-C18:0) [periplasm] -> 1,2-Diacyl-sn-glycerol (dioctadecanoyl, n-C18:0) [cytosol]. 1,2 diacylglycerol transport via flipping (periplasm to cytoplasm, n-C18:0), no gene assigned.
- 1,2-Diacyl-sn-glycerol (dioctadec-11-enoyl, n-C18:1) [periplasm] -> 1,2-Diacyl-sn-glycerol (dioctadec-11-enoyl, n-C18:1) [cytosol]. 1,2 diacylglycerol transport via flipping (periplasm to cytoplasm, n-C18:1), no gene assigned.
- 1,4-alpha-D-glucan [periplasm] + ATP [cytosol] + H2O [cytosol] -> 1,4-alpha-D-glucan [cytosol] + ADP [cytosol] + H+ [cytosol] + Phosphate [cytosol]. 1,4-alpha-D-glucan transport via ABC system (periplasm), encoded by (HBJIPAMK_01600 and HBJIPAMK_06006) or (HBJIPAMK_01600 and HBJIPAMK_06081) or (HBJIPAMK_05566 and HBJIPAMK_06081).
- 2,5-diketo-D-gluconate [periplasm] + H+ [periplasm] -> 2,5-diketo-D-gluconate [cytosol] + H+ [cytosol]. 2 5 diketo D gluconate transport via proton symport  reversible  periplasm, no gene assigned.
- 2-tetradec-7-enoyl-sn-glycerol 3-phosphate [periplasm] -> 2-tetradec-7-enoyl-sn-glycerol 3-phosphate [cytosol]. 2-Acyl-sn-glycero-3-phosphatidate (n-C14:1) transporter via facilitated diffusion (periplasm), no gene assigned.
- 2-hexadec-9-enoyl-sn-glycerol 3-phosphate [periplasm] -> 2-hexadec-9-enoyl-sn-glycerol 3-phosphate [cytosol]. 2-Acyl-sn-glycero-3-phosphatidate (n-C16:1) transporter via facilitated diffusion (periplasm), no gene assigned.
- 2-Acyl-sn-glycero-3-phosphoethanolamine (n-C12:0) [periplasm] -> 2-Acyl-sn-glycero-3-phosphoethanolamine (n-C12:0) [cytosol]. 2-Acyl-sn-glycero-3-phosphoethanolamine (n-C12:0) transporter via facilitated diffusion (periplasm), no gene assigned.
- 2-Acyl-sn-glycero-3-phosphoethanolamine (n-C14:1) [periplasm] -> 2-Acyl-sn-glycero-3-phosphoethanolamine (n-C14:1) [cytosol]. 2-Acyl-sn-glycero-3-phosphoethanolamine (n-C14:1) transporter via facilitated diffusion (periplasm), no gene assigned.
- 2-Acyl-sn-glycero-3-phosphoethanolamine (n-C16:0) [periplasm] -> 2-Acyl-sn-glycero-3-phosphoethanolamine (n-C16:0) [cytosol]. 2-Acyl-sn-glycero-3-phosphoethanolamine (n-C16:0) transporter via facilitated diffusion (periplasm), no gene assigned.
- 2-Acyl-sn-glycero-3-phosphoethanolamine (n-C16:1) [periplasm] -> 2-Acyl-sn-glycero-3-phosphoethanolamine (n-C16:1) [cytosol]. 2-Acyl-sn-glycero-3-phosphoethanolamine (n-C16:1) transporter via facilitated diffusion (periplasm), no gene assigned.
- 2-Acyl-sn-glycero-3-phosphoethanolamine (n-C18:0) [periplasm] -> 2-Acyl-sn-glycero-3-phosphoethanolamine (n-C18:0) [cytosol]. 2-Acyl-sn-glycero-3-phosphoethanolamine (n-C18:0) transporter via facilitated diffusion (periplasm), no gene assigned.
- 2-Acyl-sn-glycero-3-phosphoethanolamine (n-C18:1) [periplasm] -> 2-Acyl-sn-glycero-3-phosphoethanolamine (n-C18:1) [cytosol]. 2-Acyl-sn-glycero-3-phosphoethanolamine (n-C18:1) transporter via facilitated diffusion (periplasm), no gene assigned.
- 2-Acyl-sn-glycero-3-phosphoglycerol (n-C12:0) [periplasm] -> 2-Acyl-sn-glycero-3-phosphoglycerol (n-C12:0) [cytosol]. 2-Acyl-sn-glycero-3-phosphoglycerol (n-C12:0) transporter via facilitated diffusion (periplasm), no gene assigned.
- 2-Acyl-sn-glycero-3-phosphoglycerol (n-C14:0) [periplasm] -> 2-Acyl-sn-glycero-3-phosphoglycerol (n-C14:0) [cytosol]. 2-Acyl-sn-glycero-3-phosphoglycerol (n-C14:0) transporter via facilitated diffusion (periplasm), no gene assigned.
- 2-Acyl-sn-glycero-3-phosphoglycerol (n-C14:1) [periplasm] -> 2-Acyl-sn-glycero-3-phosphoglycerol (n-C14:1) [cytosol]. 2-Acyl-sn-glycero-3-phosphoglycerol (n-C14:1) transporter via facilitated diffusion (periplasm), no gene assigned.
- 2-Acyl-sn-glycero-3-phosphoglycerol (n-C16:1) [periplasm] -> 2-Acyl-sn-glycero-3-phosphoglycerol (n-C16:1) [cytosol]. 2-Acyl-sn-glycero-3-phosphoglycerol (n-C16:1) transporter via facilitated diffusion (periplasm), no gene assigned.
- 2-Acyl-sn-glycero-3-phosphoglycerol (n-C18:0) [periplasm] -> 2-Acyl-sn-glycero-3-phosphoglycerol (n-C18:0) [cytosol]. 2-Acyl-sn-glycero-3-phosphoglycerol (n-C18:0) transporter via facilitated diffusion (periplasm), no gene assigned.
- 2-Acyl-sn-glycero-3-phosphoglycerol (n-C18:1) [periplasm] -> 2-Acyl-sn-glycero-3-phosphoglycerol (n-C18:1) [cytosol]. 2-Acyl-sn-glycero-3-phosphoglycerol (n-C18:1) transporter via facilitated diffusion (periplasm), no gene assigned.
- 3,4-Dihydroxybenzoate [periplasm] + H+ [periplasm] -> 3,4-Dihydroxybenzoate [cytosol] + H+ [cytosol]. 3,4DHBZ1t LPAREN pp RPAREN, encoded by HBJIPAMK_05448.
- 4 Hydroxyphenylacetic acid C8H8O3 [periplasm] + H+ [periplasm] -> 4 Hydroxyphenylacetic acid C8H8O3 [cytosol] + H+ [cytosol]. 4 hydroxyphenylacetate transport in via proton symport periplasm, no gene assigned.
- 4 Oxopentanoate [periplasm] + Sodium [periplasm] -> 4 Oxopentanoate [cytosol] + Sodium [cytosol]. 4 Oxopentanoate transport via Na symport, no gene assigned.
- N-Acetyl-D-glucosamine [periplasm] + Phosphoenolpyruvate [cytosol] -> N-Acetyl-D-glucosamine 6-phosphate [cytosol] + Pyruvate [cytosol]. N-Acetyl-D-glucosamine transport via PEP:Pyr PTS  (periplasm), encoded by HBJIPAMK_04999 or (HBJIPAMK_02555 and HBJIPAMK_02556) or (HBJIPAMK_02556 and HBJIPAMK_04999) or (HBJIPAMK_04999 and HBJIPAMK_05000) or (HBJIPAMK_02556 and HBJIPAMK_04999 and HBJIPAMK_05000).
- N-Acetyl-D-mannosamine [periplasm] + Phosphoenolpyruvate [cytosol] -> N-Acetyl-D-mannosamine 6-phosphate [cytosol] + Pyruvate [cytosol]. N-acetyl-D-mannosamine transport via PTS  (periplasm), encoded by HBJIPAMK_02556.
- N-Acetylneuraminate [periplasm] + H+ [periplasm] -> N-Acetylneuraminate [cytosol] + H+ [cytosol]. N-acetylneuraminate proton symport (periplasm), encoded by HBJIPAMK_00105 or HBJIPAMK_04481.
- O-Acetyl-L-serine [cytosol] -> O-Acetyl-L-serine [periplasm]. O-Acetyl-L-serine export via facilitated transport, encoded by HBJIPAMK_01150 or HBJIPAMK_01825 or HBJIPAMK_02528 or HBJIPAMK_03606.
- Acetate [periplasm] + H+ [periplasm] -> Acetate [cytosol] + H+ [cytosol]. Acetate reversible transport via proton symport (periplasm), encoded by HBJIPAMK_02288.
- Acetate [periplasm] + 2 H+ [periplasm] -> Acetate [cytosol] + 2 H+ [cytosol]. Acetate transport in via proton symport, encoded by HBJIPAMK_02192.
- Adenine [periplasm] + H+ [periplasm] -> Adenine [cytosol] + H+ [cytosol]. Adenine transport via proton symport (reversible) (periplasm), encoded by HBJIPAMK_03315.
- 2-Aminoethylphosphonate [periplasm] + ATP [cytosol] + H2O [cytosol] -> 2-Aminoethylphosphonate [cytosol] + ADP [cytosol] + H+ [cytosol] + Phosphate [cytosol]. AEP transport via ABC system periplasm, encoded by HBJIPAMK_00100 or HBJIPAMK_04135 or (HBJIPAMK_01085 and HBJIPAMK_01086).
- D-Alanyl-D-alanine [periplasm] + ATP [cytosol] + H2O [cytosol] -> ADP [cytosol] + D-Alanyl-D-alanine [cytosol] + H+ [cytosol] + Phosphate [cytosol]. D-alanyl-D-alanine (DalaDala) transport via ABC system (periplasm), encoded by (HBJIPAMK_00628 and HBJIPAMK_01814 and HBJIPAMK_05024) or (HBJIPAMK_02181 and HBJIPAMK_05653 and HBJIPAMK_05654) or (HBJIPAMK_01814 and HBJIPAMK_02843 and HBJIPAMK_05024 and HBJIPAMK_05025) or (HBJIPAMK_02181 and HBJIPAMK_05652 and HBJIPAMK_05653 and HBJIPAMK_05654) or (HBJIPAMK_00628 and HBJIPAMK_01814 and HBJIPAMK_02515 and HBJIPAMK_05025 and HBJIPAMK_05026) or (HBJIPAMK_00628 and HBJIPAMK_01814 and HBJIPAMK_02847 and HBJIPAMK_05025 and HBJIPAMK_05026) or (HBJIPAMK_00628 and HBJIPAMK_01814 and HBJIPAMK_05025 and HBJIPAMK_05026 and HBJIPAMK_05932) or (HBJIPAMK_01813 and HBJIPAMK_01814 and HBJIPAMK_05024 and HBJIPAMK_05025 and HBJIPAMK_05026) or (HBJIPAMK_01814 and HBJIPAMK_02843 and HBJIPAMK_05024 and HBJIPAMK_05025 and HBJIPAMK_05026).
- L-Alanine [periplasm] + H+ [periplasm] -> L-Alanine [cytosol] + H+ [cytosol]. L-alanine transport in via proton symport (periplasm), encoded by HBJIPAMK_00757 or HBJIPAMK_04181.
- D-Allose [periplasm] + ATP [cytosol] + H2O [cytosol] -> ADP [cytosol] + D-Allose [cytosol] + H+ [cytosol] + Phosphate [cytosol]. D-allose transport via ABC system (periplasm), encoded by HBJIPAMK_04368.
- Arbutin [periplasm] + Phosphoenolpyruvate [cytosol] -> Arbutin 6-phosphate [cytosol] + Pyruvate [cytosol]. Arbutin transport via PEP:Pyr PTS (periplasm), encoded by HBJIPAMK_02556 or (HBJIPAMK_00659 and HBJIPAMK_02556) or (HBJIPAMK_01017 and HBJIPAMK_02556).
- L-Arginine [periplasm] + ATP [cytosol] + H2O [cytosol] -> ADP [cytosol] + L-Arginine [cytosol] + H+ [cytosol] + Phosphate [cytosol]. L-arginine transport via ABC system (periplasm) (EC 3.6.3.21), encoded by HBJIPAMK_00615 or HBJIPAMK_04151 or HBJIPAMK_04311.
- L-Arginine [periplasm] + Ornithine [cytosol] <-> L-Arginine [cytosol] + Ornithine [periplasm]. Arginine/ornithine antiporter (periplasm), encoded by HBJIPAMK_00566.
- ATP [cytosol] + H2O [cytosol] + Ornithine [periplasm] -> ADP [cytosol] + H+ [cytosol] + Ornithine [cytosol] + Phosphate [cytosol]. Ornithine transport via ABC system (periplasm) (EC 3.6.3.21), encoded by HBJIPAMK_00615 or HBJIPAMK_04311.
- Ornithine [cytosol] + Putrescine [periplasm] <-> Ornithine [periplasm] + Putrescine [cytosol]. Putrescine/ornithine antiporter (periplasm), no gene assigned.
- L-Ascorbate [periplasm] + Phosphoenolpyruvate [cytosol] -> L-ascorbate-6-phosphate [cytosol] + Pyruvate [cytosol]. L-ascorbate transport via PEP:Pyr PTS (periplasm), encoded by HBJIPAMK_02556.
- Arsenite [cytosol] + Sodium [periplasm] -> Arsenite [periplasm] + Sodium [cytosol]. Arsenite transporter via sodium antiport (periplasm), encoded by HBJIPAMK_05429.
- L-Aspartate [periplasm] + 2 H+ [periplasm] -> L-Aspartate [cytosol] + 2 H+ [cytosol]. Aspartate transport via proton symport (2 H) (periplasm), encoded by HBJIPAMK_02192.
- Beta-Alanine [periplasm] + H+ [periplasm] -> Beta-Alanine [cytosol] + H+ [cytosol]. Beta-alanine transport in via proton symport (periplasm), encoded by HBJIPAMK_00757 or HBJIPAMK_04181.
- ATP [cytosol] + H2O [cytosol] + Bicarbonate [periplasm] -> ADP [cytosol] + H+ [cytosol] + Bicarbonate [cytosol] + Phosphate [cytosol]. Bicarbonate transport via ABC system (periplasm), encoded by HBJIPAMK_01516.
- ATP [cytosol] + Butanesulfonate [periplasm] + H2O [cytosol] -> ADP [cytosol] + Butanesulfonate [cytosol] + H+ [cytosol] + Phosphate [cytosol]. Butanesulfonate transport via ABC system (periplasm), encoded by HBJIPAMK_00696 or HBJIPAMK_01516 or HBJIPAMK_03204 or HBJIPAMK_03205 or (HBJIPAMK_01516 and HBJIPAMK_01517) or (HBJIPAMK_03204 and HBJIPAMK_03205) or (HBJIPAMK_03203 and HBJIPAMK_03204 and HBJIPAMK_03205).
- Benzaldehyde [periplasm] + H+ [periplasm] -> Benzaldehyde [cytosol] + H+ [cytosol]. Benzaldehyde transport in via proton symport (periplasm), no gene assigned.
- Benzoate [periplasm] + 2 H+ [periplasm] -> Benzoate [cytosol] + 2 H+ [cytosol]. Benzoate transport in via proton symport  2H, encoded by HBJIPAMK_02192.
- Cadmium [cytosol] + H+ [periplasm] + Potassium [periplasm] -> Cadmium [periplasm] + H+ [cytosol] + Potassium [cytosol]. Cadmium (Cd+2) transport out via proton antiport (periplasm), encoded by HBJIPAMK_01572 or HBJIPAMK_05774 or (HBJIPAMK_01572 and HBJIPAMK_02019) or (HBJIPAMK_02019 and HBJIPAMK_05774).
- Cellobiose [extracellular space] + Phosphoenolpyruvate [cytosol] -> 6-Phospho-beta-D-glucosyl-(1,4)-D-glucose [cytosol] + Pyruvate [cytosol]. Cellobiose transport via PEPPyr PTS, encoded by HBJIPAMK_02556 or HBJIPAMK_06000 or (HBJIPAMK_00768 and HBJIPAMK_00769).
- ATP [cytosol] + Cys Gly [periplasm] + H2O [cytosol] -> ADP [cytosol] + Cys Gly [cytosol] + H+ [cytosol] + Phosphate [cytosol]. L-Cysteinylglycine (Cys-Gly) transport via ABC system (periplasm), encoded by (HBJIPAMK_00628 and HBJIPAMK_01814 and HBJIPAMK_05024) or (HBJIPAMK_01814 and HBJIPAMK_02843 and HBJIPAMK_05024 and HBJIPAMK_05025) or (HBJIPAMK_00628 and HBJIPAMK_01814 and HBJIPAMK_02515 and HBJIPAMK_05025 and HBJIPAMK_05026) or (HBJIPAMK_00628 and HBJIPAMK_01814 and HBJIPAMK_02847 and HBJIPAMK_05025 and HBJIPAMK_05026) or (HBJIPAMK_00628 and HBJIPAMK_01814 and HBJIPAMK_05025 and HBJIPAMK_05026 and HBJIPAMK_05932) or (HBJIPAMK_01813 and HBJIPAMK_01814 and HBJIPAMK_05024 and HBJIPAMK_05025 and HBJIPAMK_05026) or (HBJIPAMK_01814 and HBJIPAMK_02843 and HBJIPAMK_05024 and HBJIPAMK_05025 and HBJIPAMK_05026).
- N,N'-diacetylchitobiose [periplasm] + Phosphoenolpyruvate [cytosol] -> Diacetylchitobiose-6-phosphate [cytosol] + Pyruvate [cytosol]. Chitobiose transport via PEP:Pyr PTS (periplasm), encoded by HBJIPAMK_02556.
- Chloramphenicol [periplasm] -> Chloramphenicol [cytosol]. Chloramphenicol transport via diffusion  periplasm to cytosol, no gene assigned.
- CO2 [periplasm] <-> CO2 [cytosol]. CO2 transporter via diffusion (periplasm), spontaneous (no gene).
- Co2+ [cytosol] + H+ [periplasm] + Potassium [periplasm] -> Co2+ [periplasm] + H+ [cytosol] + Potassium [cytosol]. Cobalt transport out via proton antiporter (periplasm), encoded by HBJIPAMK_01572 or HBJIPAMK_05774 or (HBJIPAMK_01572 and HBJIPAMK_02019) or (HBJIPAMK_02019 and HBJIPAMK_05774).
- Cytosine [periplasm] + H+ [periplasm] -> Cytosine [cytosol] + H+ [cytosol]. Cytosine transport in via proton symport (periplasm), encoded by HBJIPAMK_06146.
- ATP [cytosol] + Copper [periplasm] + H2O [cytosol] -> ADP [cytosol] + Copper [cytosol] + H+ [cytosol] + Phosphate [cytosol]. Copper transport via ABC system (periplasm) (EC 3.6.3.4), encoded by HBJIPAMK_06087.
- Hydrogen cyanide [periplasm] + H+ [periplasm] -> Hydrogen cyanide [cytosol] + H+ [cytosol]. Cyanate transport via proton symport  periplasm, encoded by HBJIPAMK_04319.
- Cytidine [periplasm] + H+ [periplasm] -> Cytidine [cytosol] + H+ [cytosol]. Cytidine transport in via proton symport (periplasm), no gene assigned.
- D-Alanine [periplasm] + H+ [periplasm] -> D-Alanine [cytosol] + H+ [cytosol]. D-alanine transport in via proton symport (periplasm), encoded by HBJIPAMK_00757 or HBJIPAMK_04181.
- Meso-2,6-Diaminoheptanedioate [periplasm] + ATP [cytosol] + H2O [cytosol] -> Meso-2,6-Diaminoheptanedioate [cytosol] + ADP [cytosol] + H+ [cytosol] + Phosphate [cytosol]. M-diaminopimelic acid ABC transport (periplasm), encoded by HBJIPAMK_03135.
- D Arabinose [cytosol] + H+ [periplasm] -> D Arabinose [periplasm] + H+ [cytosol]. D-arabinose transport via proton antiport (periplasm), encoded by HBJIPAMK_01205.
- 2-Dehydro-3-deoxy-D-gluconate [periplasm] + H+ [periplasm] -> 2-Dehydro-3-deoxy-D-gluconate [cytosol] + H+ [cytosol]. 2-dehydro-3-deoxy-D-gluconate transport via proton symport, reversible (periplasm), encoded by HBJIPAMK_02392.
- H+ [periplasm] + D-Serine [periplasm] -> H+ [cytosol] + D-Serine [cytosol]. D-serine transport in via proton symport (periplasm), encoded by HBJIPAMK_00757 or HBJIPAMK_04181.
- 1-deoxy-D-xylulose [periplasm] + H+ [periplasm] -> 1-deoxy-D-xylulose [cytosol] + H+ [cytosol]. 1-deoxy-d-xyluose transport, no gene assigned.
- ATP [cytosol] + Ethanesulfonate [periplasm] + H2O [cytosol] -> ADP [cytosol] + Ethanesulfonate [cytosol] + H+ [cytosol] + Phosphate [cytosol]. Ethanesulfonate transport via ABC system (periplasm), encoded by HBJIPAMK_00696 or HBJIPAMK_03204 or HBJIPAMK_03205 or (HBJIPAMK_01516 and HBJIPAMK_01517) or (HBJIPAMK_03204 and HBJIPAMK_03205) or (HBJIPAMK_03203 and HBJIPAMK_03204 and HBJIPAMK_03205).
- Ethanol [periplasm] <-> Ethanol [cytosol]. Ethanol reversible transport via diffusion (periplasm), spontaneous (no gene).
- FAD [cytosol] -> FAD [periplasm]. FAD transporter, periplasm, encoded by HBJIPAMK_02052.
- ATP [cytosol] + Ferribactin Pputida KT2440 specific [cytosol] + H2O [cytosol] -> ADP [cytosol] + Ferribactin Pputida KT2440 specific [periplasm] + H+ [cytosol] + Phosphate [cytosol]. Ferribactin  ABC system  cytoplasm to periplasm, no gene assigned.
- Iron (Fe3+) [periplasm] + GTP [cytosol] + H2O [cytosol] -> Iron (Fe3+) [cytosol] + GDP [cytosol] + H+ [cytosol] + Phosphate [cytosol]. Iron (III) transport via ABC system (GTP) (periplasm), encoded by HBJIPAMK_03490.
- ATP [cytosol] + Enterochelin [cytosol] + H2O [cytosol] -> ADP [cytosol] + Enterochelin [periplasm] + H+ [cytosol] + Phosphate [cytosol]. Enterochelin transport2 via ABC system periplasm, encoded by HBJIPAMK_00211 or HBJIPAMK_01803.
- Enterochelin [cytosol] + H+ [periplasm] -> Enterochelin [periplasm] + H+ [cytosol]. Enterochelin transport (secretion), encoded by HBJIPAMK_01178.
- FMN C17H19N4O9P [cytosol] -> FMN C17H19N4O9P [periplasm]. FMN transporter, periplasm, encoded by HBJIPAMK_02052.
- Formate [cytosol] -> Formate [periplasm]. Formate transport via diffusion (cytoplasm to periplasm), no gene assigned.
- Formate [cytosol] + Oxalate [periplasm] <-> Formate [periplasm] + Oxalate [cytosol]. Oxalate:Formate antiporter (periplasm), encoded by HBJIPAMK_04083.
- D-Fructose [periplasm] + Phosphoenolpyruvate [cytosol] -> D-Fructose 6-phosphate [cytosol] + Pyruvate [cytosol]. Fructose transport via PEP:Pyr PTS (f6p generating) (periplasm), encoded by HBJIPAMK_02556.
- D-Fructose [periplasm] + Phosphoenolpyruvate [cytosol] -> D-Fructose 1-phosphate [cytosol] + Pyruvate [cytosol]. D-fructose transport via PEP:Pyr PTS (periplasm), encoded by HBJIPAMK_02556.
- Fumarate [periplasm] <-> Fumarate [cytosol]. Fumarate transport via diffusion in (periplasm), no gene assigned.
- Fumarate [periplasm] + 2 H+ [periplasm] -> Fumarate [cytosol] + 2 H+ [cytosol]. Fumarate transport via proton symport (2 H) (periplasm), encoded by HBJIPAMK_02192.
- ATP [cytosol] + Sn-Glycero-3-phosphocholine [periplasm] + H2O [cytosol] -> ADP [cytosol] + Sn-Glycero-3-phosphocholine [cytosol] + H+ [cytosol] + Phosphate [cytosol]. Sn-glycerol-3-phosphocholine transport via ABC system (periplasm), encoded by (HBJIPAMK_01072 and HBJIPAMK_01676) or (HBJIPAMK_01600 and HBJIPAMK_01676 and HBJIPAMK_01737).
- ATP [cytosol] + Sn-Glycero-3-phosphoethanolamine [periplasm] + H2O [cytosol] -> ADP [cytosol] + Sn-Glycero-3-phosphoethanolamine [cytosol] + H+ [cytosol] + Phosphate [cytosol]. Sn-glycerol-3-phosphoethanolamine transport via ABC system (periplasm), encoded by (HBJIPAMK_01072 and HBJIPAMK_01676) or (HBJIPAMK_01600 and HBJIPAMK_01676 and HBJIPAMK_01737).
- ATP [cytosol] + Glycerophosphoglycerol [periplasm] + H2O [cytosol] -> ADP [cytosol] + Glycerophosphoglycerol [cytosol] + H+ [cytosol] + Phosphate [cytosol]. Sn-glycerol-3-phosphoglycerol transport via ABC system (periplasm), encoded by (HBJIPAMK_01072 and HBJIPAMK_01676) or (HBJIPAMK_01600 and HBJIPAMK_01676 and HBJIPAMK_01737).
- ATP [cytosol] + Sn-Glycero-3-phospho-1-inositol [periplasm] + H2O [cytosol] -> ADP [cytosol] + Sn-Glycero-3-phospho-1-inositol [cytosol] + H+ [cytosol] + Phosphate [cytosol]. Sn-glycerol-3-phosphoethanolamine transport via ABC system (periplasm), encoded by (HBJIPAMK_01072 and HBJIPAMK_01676) or (HBJIPAMK_01600 and HBJIPAMK_01676 and HBJIPAMK_01737).
- ATP [cytosol] + Glycerophosphoserine [periplasm] + H2O [cytosol] -> ADP [cytosol] + Glycerophosphoserine [cytosol] + H+ [cytosol] + Phosphate [cytosol]. Sn-glycerol-3-phosphoserine transport via ABC system (periplasm), encoded by (HBJIPAMK_01072 and HBJIPAMK_01676) or (HBJIPAMK_01600 and HBJIPAMK_01676 and HBJIPAMK_01737).
- L-Galactonate [periplasm] + H+ [periplasm] -> L-Galactonate [cytosol] + H+ [cytosol]. L-galactonate transport via proton symport (periplasm), no gene assigned.
- Galactitol [periplasm] + Phosphoenolpyruvate [cytosol] -> Galactitol 1-phosphate [cytosol] + Pyruvate [cytosol]. Galactitol transport via PEP:Pyr PTS (periplasm), encoded by HBJIPAMK_02556.
- D-Galacturonate [periplasm] + H+ [periplasm] -> D-Galacturonate [cytosol] + H+ [cytosol]. D-galacturonate transport via proton symport, reversible (periplasm), encoded by HBJIPAMK_00334 or HBJIPAMK_02817.
- ATP [cytosol] + D-Galactose [periplasm] + H2O [cytosol] -> ADP [cytosol] + D-Galactose [cytosol] + H+ [cytosol] + Phosphate [cytosol]. D-galactose transport via ABC system (periplasm) (EC 3.6.3.17), encoded by HBJIPAMK_00600 or HBJIPAMK_05117 or (HBJIPAMK_00599 and HBJIPAMK_00600).
- D-Glucosamine [periplasm] + Phosphoenolpyruvate [cytosol] -> D-Glucosamine 6-phosphate [cytosol] + Pyruvate [cytosol]. D-glucosamine transport via PEP:Pyr PTS (periplasm), encoded by HBJIPAMK_02556.
- D-Gluconate [periplasm] + H+ [periplasm] -> D-Gluconate [cytosol] + H+ [cytosol]. D-gluconate transport via proton symport, reversible (periplasm), encoded by HBJIPAMK_06079.
- D-Glucuronate [periplasm] + H+ [periplasm] -> D-Glucuronate [cytosol] + H+ [cytosol]. D-glucuronate transport via proton symport, reversible (periplasm), encoded by HBJIPAMK_00334 or HBJIPAMK_02392 or HBJIPAMK_02817.
- ATP [cytosol] + D-Glucose [periplasm] + H2O [cytosol] -> ADP [cytosol] + D-Glucose [cytosol] + H+ [cytosol] + Phosphate [cytosol]. D-glucose transport via ABC system (periplasm) (EC 3.6.3.17), encoded by HBJIPAMK_00600 or (HBJIPAMK_00599 and HBJIPAMK_00600) or (HBJIPAMK_01600 and HBJIPAMK_02051 and HBJIPAMK_04922).
- D-Glucose [periplasm] + Phosphoenolpyruvate [cytosol] -> D-Glucose 6-phosphate [cytosol] + Pyruvate [cytosol]. D-glucose transport via PEP:Pyr PTS (periplasm), encoded by HBJIPAMK_02556 or HBJIPAMK_05000 or (HBJIPAMK_02556 and HBJIPAMK_05000) or (HBJIPAMK_04999 and HBJIPAMK_05000) or (HBJIPAMK_02556 and HBJIPAMK_04999 and HBJIPAMK_05000).
- ATP [cytosol] + L-Glutamine [periplasm] + H2O [cytosol] -> ADP [cytosol] + L-Glutamine [cytosol] + H+ [cytosol] + Phosphate [cytosol]. L-glutamine transport via ABC system (periplasm) (EC 3.6.3.21), encoded by HBJIPAMK_02035 or HBJIPAMK_03137 or HBJIPAMK_04151 or HBJIPAMK_04311 or (HBJIPAMK_03137 and HBJIPAMK_04153).
- 4-Aminobutanoate [cytosol] + L-Glutamate [periplasm] <-> 4-Aminobutanoate [periplasm] + L-Glutamate [cytosol]. 4-aminobutyrate/glutamate antiport (periplasm), no gene assigned.
- ATP [cytosol] + Glycerol 2-phosphate [periplasm] + H2O [cytosol] -> ADP [cytosol] + Glycerol 2-phosphate [cytosol] + H+ [cytosol] + Phosphate [cytosol]. Sn-Glycerol 2-phosphate transport via ABC system (periplasm), encoded by HBJIPAMK_01600 and HBJIPAMK_01676 and HBJIPAMK_01737.
- ATP [cytosol] + Glycerol 3-phosphate [periplasm] + H2O [cytosol] -> ADP [cytosol] + Glycerol 3-phosphate [cytosol] + H+ [cytosol] + Phosphate [cytosol]. Sn-Glycerol 3-phosphate transport via ABC system (periplasm) (EC 3.6.3.20), encoded by (HBJIPAMK_01072 and HBJIPAMK_01676) or (HBJIPAMK_01600 and HBJIPAMK_01676 and HBJIPAMK_01737).
- Glycerol 3-phosphate [periplasm] + Phosphate [cytosol] -> Glycerol 3-phosphate [cytosol] + Phosphate [periplasm]. Glycerol-3-phosphate : phosphate antiporter (periplasm), encoded by HBJIPAMK_05448.
- Glycerol [cytosol] <-> Glycerol [periplasm]. Glycerol transport via channel (periplasm), spontaneous (no gene).
- Glycine [periplasm] + H+ [periplasm] -> Glycine [cytosol] + H+ [cytosol]. Glycine transport in via proton symport (periplasm), encoded by HBJIPAMK_00757 or HBJIPAMK_04181.
- Guanine [periplasm] + H+ [periplasm] -> Guanine [cytosol] + H+ [cytosol]. Guanine transport in via proton symport (periplasm), encoded by HBJIPAMK_03315.
- Guanine [periplasm] <-> Guanine [cytosol]. Guanine transport via diffusion (periplasm), encoded by HBJIPAMK_01578.
- H2O [periplasm] <-> H2O [cytosol]. H2O transport via diffusion (periplasm), spontaneous (no gene).
- 3-hydroxycinnamic acid [periplasm] + H+ [periplasm] -> 3-hydroxycinnamic acid [cytosol] + H+ [cytosol]. 3-hydroxycinnamic acid transport via proton symport, reversible (periplasm), encoded by HBJIPAMK_04501 or HBJIPAMK_05349.
- ATP [cytosol] + H2O [cytosol] + L-Histidine [periplasm] -> ADP [cytosol] + H+ [cytosol] + L-Histidine [cytosol] + Phosphate [cytosol]. L-histidine transport via ABC system (periplasm) (EC 3.6.3.21), encoded by HBJIPAMK_00615 or HBJIPAMK_04311.
- H+ [periplasm] + L-Histidine [periplasm] -> H+ [cytosol] + L-Histidine [cytosol]. L-histidine reversible transport via proton symport (periplasm), encoded by HBJIPAMK_00757.
- ATP [cytosol] + H2O [cytosol] + Potassium [periplasm] -> ADP [cytosol] + H+ [periplasm] + Potassium [cytosol] + Phosphate [cytosol]. H+/K+ gastric/non-gastric P-ATPase and ABC ATPase (periplasm) (EC 3.6.3.10, 3.6.3.12), encoded by HBJIPAMK_05582.
- 3-(3-hydroxy-phenyl)propionate [periplasm] + H+ [periplasm] -> 3-(3-hydroxy-phenyl)propionate [cytosol] + H+ [cytosol]. 3-(3-hydroxyphenyl)propionate transport via proton symport, reversible (periplasm), encoded by HBJIPAMK_04501 or HBJIPAMK_05349.
- H+ [periplasm] + Hypoxanthine [periplasm] -> H+ [cytosol] + Hypoxanthine [cytosol]. Hypoxanthine transport in via proton symport (periplasm), encoded by HBJIPAMK_03315.
- Hypoxanthine [periplasm] <-> Hypoxanthine [cytosol]. Hypoxanthine transport (periplasm), no gene assigned.
- H+ [periplasm] + L-Isoleucine [cytosol] -> H+ [cytosol] + L-Isoleucine [periplasm]. L-isoleucine transport out via proton antiport (periplasm), encoded by HBJIPAMK_04727.
- H+ [periplasm] + Inosine [cytosol] -> H+ [cytosol] + Inosine [periplasm]. Inosine transport out via proton antiport (perisplasm), encoded by HBJIPAMK_00954.
- ATP [cytosol] + H2O [cytosol] + Isethionic acid [periplasm] -> ADP [cytosol] + H+ [cytosol] + Isethionic acid [cytosol] + Phosphate [cytosol]. Isethionate transport via ABC system (periplasm), encoded by HBJIPAMK_00696 or HBJIPAMK_01516 or HBJIPAMK_03204 or HBJIPAMK_03205 or (HBJIPAMK_01516 and HBJIPAMK_01517) or (HBJIPAMK_03204 and HBJIPAMK_03205) or (HBJIPAMK_03203 and HBJIPAMK_03204 and HBJIPAMK_03205).
- L-Cysteate [periplasm] + ATP [cytosol] + H2O [cytosol] -> L-Cysteate [cytosol] + ADP [cytosol] + H+ [cytosol] + Phosphate [cytosol]. L-cysteate transport via ABC system (periplasm), encoded by HBJIPAMK_00696 or (HBJIPAMK_01516 and HBJIPAMK_01517).
- H+ [periplasm] + L-Leucine [cytosol] -> H+ [cytosol] + L-Leucine [periplasm]. L-leucine transport out via proton antiport (periplasm), encoded by HBJIPAMK_00759 or HBJIPAMK_04727.
- 2 H+ [periplasm] + D-Malate [periplasm] -> 2 H+ [cytosol] + D-Malate [cytosol]. D-Malate transport via proton symport (2 H) (periplasm), encoded by HBJIPAMK_02192.
- ATP [cytosol] + H2O [cytosol] + Maltohexaose [periplasm] -> ADP [cytosol] + H+ [cytosol] + Maltohexaose [cytosol] + Phosphate [cytosol]. Maltohexaose transport via ABC system (periplasm), encoded by (HBJIPAMK_01600 and HBJIPAMK_06006) or (HBJIPAMK_01600 and HBJIPAMK_06081) or (HBJIPAMK_05566 and HBJIPAMK_06081).
- ATP [cytosol] + H2O [cytosol] + Maltose [periplasm] -> ADP [cytosol] + H+ [cytosol] + Maltose [cytosol] + Phosphate [cytosol]. Maltose transport via ABC system (periplasm) (EC 3.6.3.19), encoded by (HBJIPAMK_01600 and HBJIPAMK_06006) or (HBJIPAMK_01600 and HBJIPAMK_06081) or (HBJIPAMK_05566 and HBJIPAMK_06081).
- Maltose [periplasm] + Phosphoenolpyruvate [cytosol] -> Maltose 6'-phosphate [cytosol] + Pyruvate [cytosol]. Maltose transport via PEP:Pyr PTS (periplasm), encoded by HBJIPAMK_05000 or (HBJIPAMK_02556 and HBJIPAMK_05000).
- 2(alpha-D-Mannosyl)-D-glycerate [periplasm] + Phosphoenolpyruvate [cytosol] -> 2(alpha-D-Mannosyl-6-phosphate)-D-glycerate [cytosol] + Pyruvate [cytosol]. 2-O-alpha-mannosyl-D-glycerate transport via PEP:Pyr PTS (periplasm), encoded by HBJIPAMK_02556.
- D-Mannose [periplasm] + Phosphoenolpyruvate [cytosol] -> D-Mannose 6-phosphate [cytosol] + Pyruvate [cytosol]. D-mannose transport via PEP:Pyr PTS (periplasm), encoded by HBJIPAMK_02556.
- ATP [cytosol] + H2O [cytosol] + D-Methionine [periplasm] -> ADP [cytosol] + H+ [cytosol] + D-Methionine [cytosol] + Phosphate [cytosol]. D-methionine transport via ABC system (periplasm), encoded by HBJIPAMK_03193 or (HBJIPAMK_01923 and HBJIPAMK_01924 and HBJIPAMK_03193).

Subsystem: Transport, Inner Membrane